Lysine metabolism in Escherichia coli DEC1C
Subsystem of AGORA2 Escherichia coli DEC1C, a genome-scale metabolic model of Escherichia coli DEC1C, version 2.01. It holds 21 reactions and 26 genes.

1. Lysine biosynthesis AAA pathway 2/AcetylCoA to Lysine (ACCOALYS2)
   N2-Acetyl-L-aminoadipyl-delta-phosphate + Nicotinamide adenine dinucleotide phosphate - reduced => N2-Acetyl-L-aminoadipate semialdehyde + Nicotinamide adenine dinucleotide phosphate + hydrogenphosphate  (cytosol)
   Genes: WP_001289165.1 or WP_000799949.1 or BC57_RS05375
   MetaNetX MNXR22677

2. N2-(D-1-carboxylethyl)-L-lysine:NADP+ oxidoreductase (L-lysine-forming) (CELYSOR)
   Water + Lysopine + Nicotinamide adenine dinucleotide phosphate <=> proton + L-lysine + Nicotinamide adenine dinucleotide phosphate - reduced + Pyruvate  (cytosol)
   Genes: WP_001339242.1 or BC57_RS21815

3. Lysine 2,3-aminomutase (EC 5.4.3.2) (LYSAM)
   L-lysine <=> (3S)-3,6-Diaminohexanoate  (cytosol)
   Genes: BC57_RS01055
   MetaNetX MNXR3345

4. lysine decarboxylase (LYSDC), EC 4.1.1.18
   proton + L-lysine => 1,5-Diaminopentane + Carbon dioxide  (cytosol)
   Genes: (WP_001295380.1 or WP_000978629.1) or BC57_RS01200 or BC57_RS22575
   MetaNetX MNXR3346

5. Cadaverine aminotranferase (DAPAT)
   1,5-Diaminopentane + 2-Oxoglutarate => L-glutamate + Water + proton + Piperideine  (cytosol)

6. 5-aminopentanoate:2-oxoglutarate aminotransferase (APTNAT), EC 2.6.1.48
   5-Aminopentanoate + 2-Oxoglutarate <=> L-glutamate + 5-Oxopentanoate  (cytosol)
   MetaNetX MNXR30727

7. succinyldiaminopimelate transaminase (SDPTA), EC 2.6.1.17
   2-Oxoglutarate + N-Succinyl-LL-2,6-diaminoheptanedioate <=> L-glutamate + N-Succinyl-2-L-amino-6-oxoheptanedioate  (cytosol)
   Genes: 868135.3.4112_8.peg
   MetaNetX MNXR32377

8. glutarate-semialdehyde:NAD+ oxidoreductase (OXPTNDH), EC 1.2.1.20
   Water + Nicotinamide adenine dinucleotide + 5-Oxopentanoate <=> Glutarate + 2 proton + Nicotinamide adenine dinucleotide - reduced  (cytosol)
   MetaNetX MNXR4009

9. glutaryl-CoA synthetase (GLCOAS), EC 6.2.1.6
   ATP + Coenzyme A + Glutarate => ADP + glutaryl-CoA(5-) + hydrogenphosphate  (cytosol)

10. Piperideine dehydrogenase (PPRDNDH), EC 1.5.1
   2 Water + Nicotinamide adenine dinucleotide + Piperideine => 5-Aminopentanoate + proton + Nicotinamide adenine dinucleotide - reduced  (cytosol)

11. Lysine racemase (LYSR)
   L-lysine <=> D-lysine  (cytosol)
   Genes: BC57_RS02940 or BC57_RS10900

12. D-2,6-Diaminohexanoic acid 5,6-aminomutase (DAHAM)
   D-lysine <=> 2,5-Diaminohexanoate  (cytosol)
   Genes: WP_000045295.1

13. 4-hydroxy-tetrahydrodipicolinate synthase (4HTHDS)
   L-Aspartate 4-semialdehyde + Pyruvate <=> 4-hydroxy-tetrahydrodipicolinate + Water + proton  (cytosol)
   Genes: 868135.3.214.peg or 868135.3.3097.peg or 868135.3.774.peg

14. 4-hydroxy-tetrahydrodipicolinate reductase (4HTHDR)
   4-hydroxy-tetrahydrodipicolinate + proton + Nicotinamide adenine dinucleotide - reduced <=> Water + Nicotinamide adenine dinucleotide + 2,3,4,5-Tetrahydrodipicolinate  (cytosol)
   Genes: 868135.3.175.peg

15. tetrahydrodipicolinate succinylase (THDPS), EC 2.3.1.117
   Water + Succinyl-CoA + 2,3,4,5-Tetrahydrodipicolinate => Coenzyme A + N-Succinyl-2-L-amino-6-oxoheptanedioate  (cytosol)
   Genes: 868135.3.326.peg
   MetaNetX MNXR5036

16. N-acetyl-L,L-diaminopimelate deacetylase (DAPDA), EC 3.5.1.47
   Water + N6-Acetyl-LL-2,6-diaminoheptanedioate <=> LL-2,6-Diaminoheptanedioate + Acetate  (cytosol)
   Genes: 868135.3.4650_17.peg
   MetaNetX MNXR6536

17. diaminopimelate epimerase (DAPE), EC 5.1.1.7
   LL-2,6-Diaminoheptanedioate <=> meso-2,6-Diaminoheptanedioate  (cytosol)
   Genes: BC57_RS03180 or WP_001160653.1
   MetaNetX MNXR1432

18. diaminopimelate decarboxylase (DAPDC), EC 4.1.1.20
   meso-2,6-Diaminoheptanedioate + proton => Carbon dioxide + L-lysine  (cytosol)
   Genes: 868135.3.2783_21.peg or 868135.3.4665_22.peg
   MetaNetX MNXR1430

19. HMR 6975 (HMR_6975), EC 2.1.1.43
   S-Adenosyl-L-methionine + Peptidyl-L-lysine => Protein N6-Methyl-L-Lysine + S-Adenosyl-L-homocysteine  (cytosol)
   Genes: BC57_RS0126125
   Rhea 51739; KEGG R03875

20. S-Adenosyl-L-Methionine:Cytochrome-C-L-Lysine N6-Methyltransferase (HMR_6976), EC 2.1.1.43
   Protein N6-Methyl-L-Lysine + S-Adenosyl-L-methionine => Protein N6,N6-dimethyl-L-lysine + S-Adenosyl-L-homocysteine  (cytosol)
   Genes: BC57_RS0126125
   Rhea 54199; KEGG R04866

21. succinyl-diaminopimelate desuccinylase (SDPDS), EC 3.5.1.18
   Water + N-Succinyl-LL-2,6-diaminoheptanedioate => LL-2,6-Diaminoheptanedioate + Succinate  (cytosol)
   Genes: 868135.3.3090.peg
   MetaNetX MNXR4792